One subsystem of KBase model GCF_000019785.1, a genome-scale metabolic model of Leptothrix cholodnii SP-6: 10 reactions and 12 genes.
The model file names no subsystems; reactions are grouped by the subsystem or pathway that their identifiers have in BiGG, VMH, KEGG or MetaCyc, so a group may be only a fragment of its pathway.

1. N-Acetyl-D-glucosamine-6-phosphate amidohydrolase, EC 3.5.1.25
   H2O + N-Acetyl-D-glucosamine 6-phosphate <=> Acetate + D-Glucosamine phosphate  (cytosol)
   Genes: LCHO_RS21005
   KEGG R02059

2. D-Glucosamine 1-phosphate 1,6-phosphomutase, EC 5.4.2.10
   D-Glucosamine1-phosphate <=> D-Glucosamine phosphate  (cytosol)
   Genes: LCHO_RS14085
   KEGG R02060

3. UDP-N-acetylmuramate:NADP+ oxidoreductase, EC 1.1.1.158, 1.3.1.98
   NADP + UDP-MurNAc <=> NADPH + H+ + UDP-N-acetylglucosamine enolpyruvate  (cytosol)
   Genes: LCHO_RS06205
   KEGG R03192

4. Phosphoenolpyruvate:UDP-N-acetyl-D-glucosamine 1-carboxyvinyl-transferase, EC 2.5.1.7
   UDP-N-acetylglucosamine + Phosphoenolpyruvate <=> Phosphate + UDP-N-acetylglucosamine enolpyruvate  (cytosol)
   Genes: LCHO_RS07900
   KEGG R00660

5. chitobiose N-acetylglucosaminohydrolase, EC 3.2.1.52
   H2O + Chitobiose => 2 N-Acetyl-D-glucosamine  (cytosol)
   Genes: LCHO_RS04040
   KEGG R00022

6. Acetyl-CoA:D-glucosamine-1-phosphate N-acetyltransferase, EC 2.3.1.157
   Acetyl-CoA + D-Glucosamine1-phosphate => CoA + H+ + N-Acetyl-D-glucosamine1-phosphate  (cytosol)
   Genes: LCHO_RS00495 and LCHO_RS06975
   KEGG R05332

7. UTP:N-acetyl-alpha-D-glucosamine-1-phosphate uridylyltransferase, EC 2.7.7.23
   UTP + N-Acetyl-D-glucosamine1-phosphate <=> PPi + UDP-N-acetylglucosamine  (cytosol)
   Genes: LCHO_RS00495 and LCHO_RS06975
   KEGG R00416

8. UDP-N-acetyl-D-glucosamine 2-epimerase, EC 3.2.1.183, 5.1.3.14
   H2O + UDP-N-acetylglucosamine => UDP + N-Acetyl-D-mannosamine  (cytosol)
   Genes: LCHO_RS03215 and LCHO_RS06920
   KEGG R00414

9. UDP-N-acetyl-D-glucosamine 4-epimerase, EC 5.1.3.2, 5.1.3.7
   UDP-N-acetylglucosamine <=> UDP-N-acetyl-D-galactosamine  (cytosol)
   Genes: LCHO_RS16195 and LCHO_RS19970 and LCHO_RS06965
   KEGG R00418

10. UDP-N-acetyl-D-glucosamine 2-epimerase, EC 5.1.3.14
   UDP-N-acetylglucosamine <=> UDP-N-acetyl-D-mannosamine  (cytosol)
   Genes: LCHO_RS03215 and LCHO_RS06920
   KEGG R00420

Subsystem: Amino sugar and nucleotide sugar metabolism